One subsystem of KBase model GCF_001050475.1, a genome-scale metabolic model of Companilactobacillus ginsenosidimutans: 17 reactions and 15 genes.
The model file names no subsystems; reactions are grouped by the subsystem or pathway that their identifiers have in BiGG, VMH, KEGG or MetaCyc, so a group may be only a fragment of its pathway.

1. ATP:shikimate 3-phosphotransferase, EC 2.7.1.71
   ATP + Shikimate <-> ADP + H+ + 3-phosphoshikimate  (cytosol)
   Genes: ABM34_RS08195

2. Phosphoenolpyruvate:3-phosphoshikimate 5-O-(1-carboxyvinyl)-transferase, EC 2.5.1.19
   Phosphoenolpyruvate + 3-phosphoshikimate <-> Phosphate + 5-O--1-Carboxyvinyl-3-phosphoshikimate  (cytosol)
   Genes: ABM34_RS08185

3. 5-O-(1-Carboxyvinyl)-3-phosphoshikimate phosphate-lyase (chorismate-forming), EC 4.2.3.5
   5-O--1-Carboxyvinyl-3-phosphoshikimate -> Phosphate + Chorismate  (cytosol)
   Genes: ABM34_RS08160

4. Chorismate pyruvate-lyase (amino-accepting), EC 4.1.3.27
   L-Glutamine + Chorismate -> Pyruvate + L-Glutamate + H+ + Anthranilate  (cytosol)
   Genes: ABM34_RS10980 and ABM34_RS10985

5. N-(5-Phospho-D-ribosyl)anthranilate:pyrophosphate phosphoribosyl-transferase, EC 2.4.2.18
   Anthranilate + PRPP -> PPi + H+ + N-5-phosphoribosyl-anthranilate  (cytosol)
   Genes: ABM34_RS10975

6. N-(5-Phospho-beta-D-ribosyl)anthranilate ketol-isomerase, EC 5.3.1.24
   N-5-phosphoribosyl-anthranilate <-> 1-(2-carboxyphenylamino)-1-deoxyribulose 5-phosphate  (cytosol)
   Genes: ABM34_RS10965

7. 1-(2-Carboxyphenylamino)-1-deoxy-D-ribulose-5-phosphate carboxy-lyase(cyclizing), EC 4.1.1.48
   H+ + 1-(2-carboxyphenylamino)-1-deoxyribulose 5-phosphate -> H2O + CO2 + Indoleglycerol phosphate  (cytosol)
   Genes: ABM34_RS10970

8. (1S,2R)-1-C-(indol-3-yl)glycerol 3-phosphate D-glyceraldehyde-3-phosphate-lyase, EC 4.1.2.8, 4.2.1.20
   Indoleglycerol phosphate <-> Glyceraldehyde3-phosphate + indol  (cytosol)
   Genes: ABM34_RS10955 and ABM34_RS10960

9. L-serine hydro-lyase (adding indole; L-tryptophan-forming), EC 4.2.1.122, 4.2.1.20
   L-Serine + indol -> H2O + L-Tryptophan  (cytosol)
   Genes: ABM34_RS10955 and ABM34_RS10960

10. chorismate pyruvate-lyase (amino-accepting; anthranilate-forming), EC 4.1.3.27
   NH3 + Chorismate -> H2O + Pyruvate + H+ + Anthranilate  (cytosol)
   Genes: ABM34_RS10980 and ABM34_RS10985

11. Chorismate pyruvatemutase, EC 5.4.99.5
   Chorismate -> Prephenate  (cytosol)

12. prephenate hydro-lyase (decarboxylating; phenylpyruvate-forming), EC 4.2.1.51, 4.2.1.91
   H+ + Prephenate -> H2O + CO2 + Phenylpyruvate  (cytosol)

13. Prephenate:NAD+ oxidoreductase(decarboxylating), EC 1.3.1.12
   NAD + Prephenate -> NADH + CO2 + p-hydroxyphenylpyruvate  (cytosol)

14. Shikimate:NADP+ 3-oxidoreductase, EC 1.1.1.25, 1.1.1.282
   NADP + Shikimate <-> NADPH + H+ + 3-Dehydroshikimate  (cytosol)
   Genes: ABM34_RS08170 or ABM34_RS10410

15. Phosphoenolpyruvate:D-erythrose-4-phosphate C-(1-carboxyvinyl)transferase (phosphate hydrolysing, 2-carboxy-2-oxoethyl-forming), EC 2.5.1.54, 4.1.2.15
   H2O + Phosphoenolpyruvate + D-Erythrose4-phosphate -> Phosphate + DAHP  (cytosol)
   Genes: ABM34_RS08175

16. 2-Dehydro-3-deoxy-D-arabino-heptonate 7-phosphate phosphate-lyase (cyclyzing), EC 4.2.3.4
   DAHP -> Phosphate + 5-Dehydroquinate  (cytosol)
   Genes: ABM34_RS08180

17. 3-Dehydroquinate hydro-lyase, EC 4.2.1.10
   5-Dehydroquinate -> H2O + 3-Dehydroshikimate  (cytosol)
   Genes: ABM34_RS10415

Genes: ABM34_RS10955, ABM34_RS10960, ABM34_RS08195, ABM34_RS08180, ABM34_RS10980, ABM34_RS10985, ABM34_RS08170, ABM34_RS10410, ABM34_RS08160, ABM34_RS10965, ABM34_RS10975, ABM34_RS08185, ABM34_RS10415, ABM34_RS08175, ABM34_RS10970

Subsystem: Phenylalanine, tyrosine and tryptophan biosynthesis